Benzoate degradation - Bacteroides fragilis NCTC 9343
KEGG pathway bfs00362
Organism: Bacteroides fragilis NCTC 9343 (Prokaryotes > Bacteria > Bacteroidota > Bacteroides)
The steps and any description are KEGG's general ones. This genome's genes are matched to them by orthology.
Class: Metabolism > Xenobiotics biodegradation and metabolism

Reactions
* 2-Hydroxymuconate <=> gamma-Oxalocrotonate (R03966, EC 5.3.2.6). Catalysed by 4-oxalocrotonate tautomerase: BF9343_1947.
* 2-Carboxy-2,5-dihydro-5-oxofuran-2-acetate <=> 2-Oxo-2,3-dihydrofuran-5-acetate. 2-Carboxy-2,5-dihydro-5-oxofuran-2-acetate <=> 2-Oxo-2,3-dihydrofuran-5-acetate + CO2 (R03470, EC 4.1.1.44). Catalysed by 4-carboxymuconolactone decarboxylase: BF9343_2051.
* Glutaconyl-1-CoA => Crotonoyl-CoA. Glutaconyl-1-CoA <=> Crotonoyl-CoA + CO2 (R03028, EC 1.3.8.6, 7.2.4.5). Catalysed by carboxybiotin decarboxylase: mmdB (BF9343_1004), BF9343_2732, mmdB (BF9343_3045); glutaconyl-CoA/methylmalonyl-CoA decarboxylase subunit gamma: bcc (BF9343_3044).
